One subsystem of Model Exported from COBRA Toolbox (hongzhonglu/yeast_GEM_multi_omics_analysis), a genome-scale metabolic model of Saccharomyces cerevisiae S288C: 25 reactions and 25 genes.

reaction | equation | compartment | EC | gene rule | PMID
arginyl-tRNA synthetase | ATP + L-arginine + tRNA(Arg) → AMP + Arg-tRNA(Arg) + diphosphate | cytoplasm | - | YDR341C | -
Asparaginyl-tRNA synthetase | ATP + L-asparagine + tRNA(Asn) → AMP + Asn-tRNA(Asn) + diphosphate | cytoplasm | - | DED81 | -
Aspartyl-tRNA synthetase | ATP + L-aspartate + tRNA(Asp) → AMP + Asp-tRNA(Asp) + diphosphate | cytoplasm | - | DPS1 | -
cysteinyl-tRNA synthetase | ATP + L-cysteine + tRNA(Cys) → AMP + Cys-tRNA(Cys) + diphosphate | cytoplasm | - | CRS1 | -
glutaminyl-tRNA synthetase | ATP + L-glutamine + tRNA(Gln) → AMP + diphosphate + Gln-tRNA(Gln) | cytoplasm | - | GLN4 | -
glutamyl-tRNA synthetase | ATP + L-glutamate + tRNA(Glu) → AMP + diphosphate + Glu-tRNA(Glu) | cytoplasm | - | GUS1 | -
histidyl-tRNA synthetase | ATP + L-histidine + tRNA(His) → AMP + diphosphate + His-tRNA(His) | cytoplasm | - | HTS1 | -
histidyl-tRNA synthetase | ATP + L-histidine + tRNA(His) → AMP + diphosphate + His-tRNA(His) | cytoplasm | - | HTS1 | -
isoleucyl-tRNA synthetase | ATP + L-isoleucine + tRNA(Ile) → AMP + diphosphate + Ile-tRNA(Ile) | cytoplasm | - | ILS1 | -
leucyl-tRNA synthetase | ATP + L-leucine + tRNA(Leu) → AMP + diphosphate + Leu-tRNA(Leu) | cytoplasm | - | CDC60 | -
lysyl-tRNA synthetase | ATP + L-lysine + tRNA(Lys) → AMP + diphosphate + Lys-tRNA(Lys) | cytoplasm | - | KRS1 | -
methionyl-tRNA synthetase | ATP + L-methionine + tRNA(Met) → AMP + diphosphate + Met-tRNA(Met) | cytoplasm | - | MES1 | -
phenylalanyl-tRNA synthetase | ATP + L-phenylalanine + tRNA(Phe) → AMP + diphosphate + Phe-tRNA(Phe) | cytoplasm | - | FRS2 and FRS1 | -
prolyl-tRNA synthetase | ATP + L-proline + tRNA(Pro) → AMP + diphosphate + Pro-tRNA(Pro) | cytoplasm | - | YHR020W | -
seryl-tRNA synthetase | ATP + L-serine + tRNA(Ser) → AMP + diphosphate + Ser-tRNA(Ser) | cytoplasm | - | SES1 or DIA4 | -
threonyl-tRNA synthetase | ATP + L-threonine + tRNA(Thr) → AMP + diphosphate + Thr-tRNA(Thr) | cytoplasm | - | THS1 | -
tryptophanyl-tRNA synthetase | ATP + L-tryptophan + tRNA(Trp) → AMP + diphosphate + Trp-tRNA(Trp) | cytoplasm | - | WRS1 | -
valyl-tRNA synthetase | ATP + L-valine + tRNA(Val) → AMP + diphosphate + Val-tRNA(Val) | cytoplasm | - | VAS1 | -
valyl-tRNA synthetase | ATP + L-valine + tRNA(Val) → AMP + diphosphate + Val-tRNA(Val) | cytoplasm | - | VAS1 | -
L-proline:tRNA(Pro) ligase (AMP-forming) | ATP + L-proline + tRNA(Pro) → AMP + diphosphate + Pro-tRNA(Pro) | cytoplasm | - | AIM10 | -
D-aminoacyl-tRNA deacylase (DTD) (EC 3.1.1.96) (D-tyrosyl-tRNA(Tyr) deacylase) (Gly-tRNA(Ala) deacylase) (EC 3.1.1.-) | H2O + Glycyl-tRNA(Ala) ⇌ H+ + L-glycine + tRNA(Ala) | cytoplasm | - | DTD1 | -
glycyl-tRNA synthetase | ATP + L-glycine + tRNA(Gly) → AMP + diphosphate + Gly-tRNA(Gly) | cytoplasm | - | GRS1 or GRS2 | -
alanyl-tRNA synthetase | ATP + L-alanine + tRNA(Ala) → Ala-tRNA(Ala) + AMP + diphosphate | cytoplasm | - | ALA1 | -
D-aminoacyl-tRNA deacylase (DTD) (EC 3.1.1.96) (D-tyrosyl-tRNA(Tyr) deacylase) (Gly-tRNA(Ala) deacylase) (EC 3.1.1.-) | H2O + D-tyrosyl-tRNA(Tyr) ⇌ H+ + tRNA(Tyr) + D-tyrosine | cytoplasm | - | DTD1 | -
tyrosyl-tRNA synthetase | ATP + L-tyrosine + tRNA(Tyr) → AMP + diphosphate + Tyr-tRNA(Tyr) | cytoplasm | - | TYS1 | -

Subsystem: tRNA metabolism